Pseudomonas aeruginosa NCGM2 S1 (Bhagyasri20/ScRNA_seq): Cofactor biosynthesis: Thiamine (B1)
Organism: Pseudomonas aeruginosa
4 reactions and 4 genes.
The model file names no subsystems; reactions are grouped by the subsystem or pathway that their identifiers have in BiGG, VMH, KEGG or MetaCyc, so a group may be only a fragment of its pathway.

1. TRNA uracil 4-sulfurtransferase
   Adenylyl-[ThiS protein] + S-sulfanylcysteine-[IscS protein] + NADPH ⇌ AMP + HS-[IscS protein] + NADP+ + Thiocarboxy-[ThiS protein]  (cytosol)
   Genes: 1089456.3.394_15.peg

2. Thiazole synthase
   1-deoxy-D-xylulose 5-phosphate + Iminoglycine + Thiocarboxy-[ThiS protein] ⇌ 2-[(2R,5Z)-2-Carboxy-4-methylthiazol-5(2H)-ylidene]ethyl phosphate + 2 H2O + H+ + [ThiS protein]  (cytosol)
   Genes: 1089456.3.5792.peg

3. Thiamine-phosphate diphosphorylase
   2-Methyl-4-amino-5-hydroxymethylpyrimidine diphosphate + 4-Methyl-5-[2-(phosphonooxy)ethyl]-1,3-thiazole-2-carboxylate + 2 H+ ⇌ CO2 + Diphosphate + Thiamin monophosphate  (cytosol)
   Genes: 1089456.3.5152_5.peg

4. 4-amino-2-methyl-5-phosphomethylpyrimidine synthetase
   5-amino-1-(5-phospho-D-ribosyl)imidazole + S-Adenosyl-L-methionine → 4-Amino-2-methyl-5-phosphomethylpyrimidine + Carbon monoxide + 5-Deoxyadenosine + Formate + 2 H+ + L-methionine  (cytosol)
   Genes: 1089456.3.549_16.peg